Cardiolipin Biosynthesis CL(i-14:0/a-13:0/18:2(9Z,11Z)/i-21:0) (SMP0060845, PW061795)

Organism: Homo sapiens
Category: Disease

Description
Cardiolipin (CL) is an important component of the inner mitochondrial membrane where it constitutes about 20% of the total lipid composition. It is essential for the optimal function of numerous enzymes that are involved in mitochondrial energy metabolism. (Wikipedia) Cardiolipin biosynthesis occurs mainly in the mitochondria, but there also exists an alternative synthesis route for CDP-diacylglycerol that takes place in the endoplasmic reticulum. This second route may supplement this pathway. All membrane-localized enzymes are coloured dark green in the image. First, dihydroxyacetone phosphate (or glycerone phosphate) from glycolysis is used by the cytosolic enzyme glycerol-3-phosphate dehydrogenase [NAD(+)] to synthesize sn-glycerol 3-phosphate. Second, the mitochondrial outer membrane enzyme glycerol-3-phosphate acyltransferase esterifies an acyl-group to the sn-1 position of sn-glycerol 3-phosphate to form 1-acyl-sn-glycerol 3-phosphate (lysophosphatidic acid or LPA). Third, the enzyme 1-acyl-sn-glycerol-3-phosphate acyltransferase converts LPA into phosphatidic acid (PA or 1,2-diacyl-sn-glycerol 3-phosphate) by esterifying an acyl-group to the sn-2 position of the glycerol backbone. PA is then transferred to the inner mitochondrial membrane to continue cardiolipin synthesis. Fourth, magnesium-dependent phosphatidate cytidylyltransferase catalyzes the conversion of PA into CDP-diacylglycerol. Fifth, CDP-diacylglycerol--glycerol-3-phosphate 3-phosphatidyltransferase synthesizes phosphatidylglycerophosphate (PGP). Sixth, phosphatidylglycerophosphatase and protein-tyrosine phosphatase dephosphorylates PGP to form phosphatidylglycerol (PG). Last, cardiolipin synthase catalyzes the synthesis of cardiolipin by transferring a phosphatidyl group from a second CDP-diacylglycerol to PG. It requires a divalent metal cation cofactor. Newly synthesized cardiolipins undergo remodeling, a process carried out by the enzyme tafazzin. A mutated tafazzin gene disrupts this post-synthetic remodeling and causes Barth syndrome (BTHS), an X-linked human disease (PMID: 16973164). BTHS patients seem to lack acyl specificity and consequently, many potential cardiolipin species can exist (PMID: 16226238).

Reactions and transport
1. NADH + Dihydroxyacetone phosphate + Hydrogen Ion => NAD + Glycerol 3-phosphate; enzyme: Glycerol-3-phosphate dehydrogenase [NAD(+)], cytoplasmic (GPD1)
2. Isotetradecanoyl-CoA + Glycerol 3-phosphate => Coenzyme A + LPA(i-14:0/0:0); enzyme: Glycerol-3-phosphate acyltransferase 1, mitochondrial (GPAM)
3. LPA(i-14:0/0:0) + Anteisotridecanoyl-CoA => Coenzyme A + PA(i-14:0/a-13:0); enzyme: 1-acyl-sn-glycerol-3-phosphate acyltransferase epsilon (AGPAT5)
4. Cytidine triphosphate + PA(i-14:0/a-13:0) => CDP-DG(i-14:0/a-13:0) + Pyrophosphate; enzyme: Phosphatidate cytidylyltransferase 2 (CDS2); EC 2.7.7.41
5. CDP-DG(i-14:0/a-13:0) + Glycerol 3-phosphate => Cytidine monophosphate + PGP(i-14:0/a-13:0); enzyme: CDP-diacylglycerol--glycerol-3-phosphate 3-phosphatidyltransferase, mitochondrial (PGS1); EC 2.7.8.5
6. Water + PGP(i-14:0/a-13:0) => PG(i-14:0/a-13:0) + Phosphate; enzyme: Phosphatidylglycerophosphatase and protein-tyrosine phosphatase 1 (PTPMT1)
7. PG(i-14:0/a-13:0) + CDP-DG(18:2(9Z,11Z)/i-21:0) => Cytidine monophosphate + CL(i-14:0/a-13:0/18:2(9Z,11Z)/i-21:0); enzyme: Cardiolipin synthase (CRLS1)

Linked pathways
Glycolysis via Dihydroxyacetone phosphate

Proteins
Phosphatidate cytidylyltransferase 2 (CDS2, O95674); Cardiolipin synthase (CRLS1, Q9UJA2); CDP-diacylglycerol--glycerol-3-phosphate 3-phosphatidyltransferase, mitochondrial (PGS1, Q32NB8); Glycerol-3-phosphate acyltransferase 1, mitochondrial (GPAM, Q9HCL2); Glycerol-3-phosphate dehydrogenase [NAD(+)], cytoplasmic (GPD1, P21695); Phosphatidylglycerophosphatase and protein-tyrosine phosphatase 1 (PTPMT1, Q8WUK0); 1-acyl-sn-glycerol-3-phosphate acyltransferase epsilon (AGPAT5, Q9NUQ2)

Metabolites
Anteisotridecanoyl-CoA; CDP-DG(18:2(9Z,11Z)/i-21:0); CDP-DG(i-14:0/a-13:0); CL(i-14:0/a-13:0/18:2(9Z,11Z)/i-21:0); Coenzyme A; Cytidine monophosphate; Cytidine triphosphate; Dihydroxyacetone phosphate; Glycerol 3-phosphate; Hydrogen Ion; Isotetradecanoyl-CoA; LPA(i-14:0/0:0); NAD; NADH; PA(i-14:0/a-13:0); PG(i-14:0/a-13:0); PGP(i-14:0/a-13:0); Phosphate; Pyrophosphate; Water

References
PMID 16678169, PMID 21173190, PMID 22409430, PMID 18238778, PMID 16460752, PMID 24549054, PMID 7772607, PMID 14702039, PMID 17974005